# Cardiolipin Biosynthesis CL(8:0/15:0/i-16:0/a-25:0) (PW233630)

Organism: Homo sapiens
Category: Metabolic

## Reactions among these elements
1. Dihydroxyacetone phosphate + NADH => Glycerol 3-phosphate + NAD; enzyme: Glycerol-3-phosphate dehydrogenase [NAD(+)], cytoplasmic (GPD1)
2. Octanoyl-CoA + Glycerol 3-phosphate => Coenzyme A + LysoPA(8:0/0:0); enzyme: Glycerol-3-phosphate acyltransferase (GPAM)
3. LysoPA(8:0/0:0) + Pentadecanoyl-CoA => Coenzyme A + PA(8:0/15:0); enzyme: 1-Acyl-sn-glycerol-3-phosphate acyltransferase epsilon

## Proteins
Glycerol-3-phosphate dehydrogenase [NAD(+)], cytoplasmic (GPD1, P21695); 1-Acyl-sn-glycerol-3-phosphate acyltransferase epsilon (AGPAT5, Q9NUQ2); Phosphatidate cytidylyltransferase 2 (CDS2, O95674); CDP-diacylglycerol--glycerol-3-phosphate 3-phosphatidyltransferase, mitochondrial (PGS1, Q32NB8); Phosphatidylglycerophosphatase and protein-tyrosine phosphatase 1 (PTPMT1, Q8WUK0); Cardiolipin synthase (CRLS1, Q9UJA2); Glycerol-3-phosphate acyltransferase

## Genes in the diagram
GPAM

## Metabolites
CDP-DG(i-16:0/a-25:0); Coenzyme A; Cytidine monophosphate; Cytidine triphosphate; Dihydroxyacetone phosphate; Glycerol 3-phosphate; Hydrogen Ion; LysoPA(8:0/0:0); NAD; NADH; Octanoyl-CoA; PA(8:0/15:0); Pentadecanoyl-CoA; PG(16:0/16:0); Phosphate; Pyrophosphate; Water

## Summary
Cardiolipin (CL) is an important component of the inner mitochondrial membrane where it constitutes about 20% of the total lipid composition. It is essential for the optimal function of numerous enzymes that are involved in mitochondrial energy metabolism (Wikipedia). Cardiolipin biosynthesis occurs mainly in the mitochondria, but there also exists an alternative synthesis route for CDP-diacylglycerol that takes place in the endoplasmic reticulum. This second route may supplement this pathway. All membrane-localized enzymes are coloured dark green in the image. First, dihydroxyacetone phosphate (or glycerone phosphate) from glycolysis is used by the cytosolic enzyme glycerol-3-phosphate dehydrogenase [NAD(+)] to synthesize sn-glycerol 3-phosphate. Second, the mitochondrial outer membrane enzyme glycerol-3-phosphate acyltransferase esterifies an acyl-group to the sn-1 position of sn-glycerol 3-phosphate to form 1-acyl-sn-glycerol 3-phosphate (lysophosphatidic acid or LPA). Third, the enzyme 1-acyl-sn-glycerol-3-phosphate acyltransferase converts LPA into phosphatidic acid (PA or 1,2-diacyl-sn-glycerol 3-phosphate) by esterifying an acyl-group to the sn-2 position of the glycerol backbone. PA is then transferred to the inner mitochondrial membrane to continue cardiolipin synthesis. Fourth, magnesium-dependent phosphatidate cytidylyltransferase catalyzes the conversion of PA into CDP-diacylglycerol. Fifth, CDP-diacylglycerol--glycerol-3-phosphate 3-phosphatidyltransferase synthesizes phosphatidylglycerophosphate (PGP). Sixth, phosphatidylglycerophosphatase and protein-tyrosine phosphatase dephosphorylates PGP to form phosphatidylglycerol (PG). Last, cardiolipin synthase catalyzes the synthesis of cardiolipin by transferring a phosphatidyl group from a second CDP-diacylglycerol to PG. It requires a divalent metal cation cofactor.

## References
PMID 16678169, PMID 21173190, PMID 22409430, PMID 18238778